Path2Models BMID000000140547: Steroid biosynthesis
Organism: Prosthecochloris aestuarii (strain DSM 271 / SK 413)
2 reactions and 1 gene.
The model assigns no subsystems; reactions are grouped by the KEGG pathway of their KEGG reaction, so a group may be only a fragment of its pathway. Arrows are two-way because the pipeline did not curate directions.

1. farnesyl-diphosphate:farnesyl-diphosphate farnesyltransferase (MNXR59177_i), EC 2.5.1.-, 2.5.1.103, 2.5.1.21, 2.5.1.96
   2 Farnesyl diphosphate <=> diphosphate(3-) + presqualene diphosphate  (intracellular)
   Genes: MetaCyc_GHUT_1552_MONOMER

2. presqualene-diphosphate diphosphate-lyase (reducing, squalene-forming) (MNXR8602_i), EC 1.3.1.-, 1.3.1.96, 2.5.1.21
   H(+) + presqualene diphosphate + NADPH <=> diphosphate(3-) + squalene + NADP(+)  (intracellular)
   Genes: MetaCyc_GHUT_1552_MONOMER